One subsystem of AGORA2 Staphylococcus epidermidis 528m, a genome-scale metabolic model of Staphylococcus epidermidis 528m, version 2.01: 23 reactions and 13 genes.

- 2 ATP + L-glutamine + H2O + Bicarbonate -> 2 ADP + Carbamoyl phosphate + L-glutamate + 2 H+ + phosphate in the cytosol. Carbamoyl-Phosphate Synthase (Glutamine-Hydrolysing) (EC 6.3.5.5), encoded by 1294272.3.208_4.peg or 1294272.3.209_1.peg.
- L-aspartate + Carbamoyl phosphate -> N-Carbamoyl-L-aspartate + H+ + phosphate in the cytosol. aspartate carbamoyltransferase (EC 2.1.3.2), encoded by 1294272.3.206_5.peg.
- (S)-dihydroorotate + H2O <-> N-Carbamoyl-L-aspartate + H+ in the cytosol. Dihydroorotase (EC 3.5.2.3), encoded by 1294272.3.207_6.peg.
- ATP + L-glutamine + H2O + UTP -> ADP + CTP + L-glutamate + 2 H+ + phosphate in the cytosol. CTP Synthase (Glutamine) (EC 6.3.4.2), encoded by 1294272.3.656_19.peg.
- (S)-dihydroorotate + Ubiquinone-8 -> Orotate + Ubiquinol-8 in the cytosol. dihydoorotic acid dehydrogenase (quinone8) (EC 1.3.5.2), encoded by 1294272.3.2562_7.peg.
- Orotate + 5-Phospho-alpha-D-ribose 1-diphosphate -> Orotidine 5-phosphate + Diphosphate in the cytosol. Orotidine-5-phosphate pyrophosphate phosphoribosyltransferase (EC 2.4.2.10), encoded by 1294272.3.211_13.peg.
- H+ + Orotidine 5-phosphate -> CO2 + UMP in the cytosol. Orotidine-5-Phosphate Decarboxylase (EC 4.1.1.23), encoded by 1294272.3.210_14.peg.
- (S)-dihydroorotate + Menaquinone 8 -> Menaquinol 8 + Orotate in the cytosol. dihydroorotic acid (menaquinone-8) (EC 1.3.5.2), encoded by 1294272.3.2562_7.peg.
- ATP + Uridine -> ADP + H+ + UMP in the cytosol. Uridine Kinase (ATP:Uridine) (EC 2.7.1.213, 2.7.1.48), encoded by H701_RS11835.
- Cytidine + dCTP -> CMP + dCDP + H+ in the cytosol. cytidine kinase (dCTP:Cytidine) (EC 2.7.1.48), encoded by H701_RS11835.
- Cytidine + dUTP -> CMP + dUDP + H+ in the cytosol. cytidine kinase (dUTP:Cytidine) (EC 2.7.1.48), encoded by H701_RS11835.
- Cytidine + dATP -> CMP + dADP + H+ in the cytosol. cytidine kinase (dATP:Cytidine) (EC 2.7.1.48), encoded by H701_RS11835.
- Cytidine + dGTP -> CMP + dGDP + H+ in the cytosol. cytidine kinase (dGTP:Cytidine) (EC 2.7.1.48), encoded by H701_RS11835.
- Cytidine + dTTP -> CMP + dTDP + H+ in the cytosol. cytidine kinase (dTTP:Cytidine) (EC 2.7.1.48), encoded by H701_RS11835.
- GTP + Uridine -> GDP + H+ + UMP in the cytosol. uridine kinase (GTP:Uridine) (EC 2.7.1.48), encoded by H701_RS11835.
- ITP(3-) + Uridine -> H+ + IDP(3-) + UMP in the cytosol. uridine kinase (ITP:Uridine) (EC 2.7.1.48), encoded by H701_RS11835.
- Uridine + UTP -> H+ + UDP + UMP in the cytosol. uridine kinase (UTP:Uridine) (EC 2.7.1.48), encoded by H701_RS11835.
- dCTP + Uridine -> dCDP + H+ + UMP in the cytosol. uridine kinase (dCTP:Uridine) (EC 2.7.1.48), encoded by H701_RS11835.
- dUTP + Uridine -> dUDP + H+ + UMP in the cytosol. uridine kinase (dUTP:Uridine) (EC 2.7.1.48), encoded by H701_RS11835.
- dATP + Uridine -> dADP + H+ + UMP in the cytosol. uridine kinase (dATP:Uridine) (EC 2.7.1.48), encoded by H701_RS11835.
- dGTP + Uridine -> dGDP + H+ + UMP in the cytosol. uridine kinase (dGTP:Uridine) (EC 2.7.1.48), encoded by H701_RS11835.
- dTTP + Uridine -> dTDP + H+ + UMP in the cytosol. uridine kinase (dTTP:Uridine) (EC 2.7.1.48), encoded by H701_RS11835.
- alpha-D-Ribose 5-phosphate + uracil <-> H2O + Pseudouridine 5-phosphate in the cytosol. yUMP synthetase (EC 4.2.1.70), encoded by (H701_RS02130 and H701_RS05160) or (H701_RS06710 and unknown genes and H701_RS00970 and unknown genes.

Genes: 1294272.3.206_5.peg, 1294272.3.208_4.peg, 1294272.3.209_1.peg, 1294272.3.656_19.peg, 1294272.3.2562_7.peg, 1294272.3.207_6.peg, 1294272.3.210_14.peg, 1294272.3.211_13.peg, H701_RS11835, H701_RS02130, H701_RS05160, H701_RS06710, H701_RS00970

Subsystem: Pyrimidine synthesis